phenylethylamine degradation I in Limosilactobacillus reuteri
Subsystem of I49 (AGStecher/OMM12-Resource), a genome-scale metabolic model of Limosilactobacillus reuteri. It holds 19 reactions and 3 genes.

1. Tryptamine:oxygen oxidoreductase(deaminating)(flavin-containing), EC 1.4.3.4, 1.4.3.9
   H2O + O2 + Tryptamine → NH3 + H2O2 + Indoleacetaldehyde  (cytosol)
   Genes: QQR14340_1 or QQR14627_1

2. Tyramine:oxygen oxidoreductase(deaminating)(flavin-containing), EC 1.4.3.4, 1.4.3.9
   H2O + O2 + Tyramine → NH3 + H2O2 + 4-Hydroxyphenylacetaldehyde  (cytosol)
   Genes: QQR14340_1 or QQR14627_1

3. Aminoacetone:oxygen oxidoreductase(deaminating)(flavin-containing), EC 1.4.3.4, 1.4.3.9
   H2O + O2 + Aminoacetone → NH3 + 2-Oxopropanal + H2O2  (cytosol)
   Genes: QQR14340_1 or QQR14627_1

4. 4-[(1R)-2-Amino-1-hydroxyethyl]-1,2-benzenediol:oxygen oxidoreductase(deaminating)(flavin-containing), EC 1.4.3.4, 1.4.3.9
   H2O + O2 + Arterenol → NH3 + H2O2 + 3,4-Dihydroxymandelaldehyde  (cytosol)
   Genes: QQR14340_1 or QQR14627_1

5. Phenethylamine:oxygen oxidoreductase (deaminating), EC 1.4.3.4, 1.4.3.9
   H2O + O2 + Phenethylamine → NH3 + H2O2 + alpha-Tolualdehyde  (cytosol)
   Genes: QQR14340_1 or QQR14627_1

6. Phenylacetaldehyde:NAD+ oxidoreductase, EC 1.2.1.39
   H2O + NAD + alpha-Tolualdehyde ⇌ H+ + NADH + PACT  (cytosol)
   Genes: QQR15551_1

7. 5-Hydroxytryptamine:oxygen oxidoreductase(deaminating)(flavin-containing), EC 1.4.3.4, 1.4.3.9
   H2O + O2 + Serotonin → NH3 + H2O2 + 5-Hydroxyindoleacetaldehyde  (cytosol)
   Genes: QQR14340_1 or QQR14627_1

8. 4-[(1R)-1-Hydroxy-2-(methylamino)ethyl]-1,2-benzenediol:oxygen oxidoreductase(deaminating)(flavin-containing), EC 1.4.3.4, 1.4.3.9
   H2O + O2 + L-Adrenaline → H2O2 + Methanamine + 3,4-Dihydroxymandelaldehyde  (cytosol)
   Genes: QQR14340_1 or QQR14627_1

9. N-Acetylputrescine:oxygen oxidoreductase(deaminating)(flavin-containing), EC 1.4.3.4, 1.4.3.9
   H2O + O2 + N-Acetylputrescine → NH3 + H2O2 + N4-Acetylaminobutanal  (cytosol)
   Genes: QQR14340_1 or QQR14627_1

10. 4-(2-Aminoethyl)-1,2-benzenediol:oxygen oxidoreductase(deaminating)(flavin-containing), EC 1.4.3.4, 1.4.3.9
   H2O + O2 + Dopamine → NH3 + H2O2 + Protocatechuatealdehyde  (cytosol)
   Genes: QQR14340_1 or QQR14627_1

11. N-Methylhistamine:oxygen oxidoreductase (deaminating) (copper-containing), EC 1.4.3.4, 1.4.3.9
   H2O + O2 + 3-Methylhistamine → NH3 + H2O2 + Methylimidazoleacetaldehyde  (cytosol)
   Genes: QQR14340_1 or QQR14627_1

12. 3-Methoxytyramine:oxygen oxidoreductase (deaminating) (copper-containing), EC 1.4.3.4, 1.4.3.9
   H2O + O2 + 3-Methoxytyramine → NH3 + H2O2 + 3-Methoxy-4-hydroxyphenylacetaldehyde  (cytosol)
   Genes: QQR14340_1 or QQR14627_1

13. L-Normetanephrine:oxygen oxidoreductase (deaminating) (copper-containing), EC 1.4.3.4, 1.4.3.9
   H2O + O2 + L-Normetanephrine → NH3 + H2O2 + 3-Methoxy-4-hydroxyphenylglycolaldehyde  (cytosol)
   Genes: QQR14340_1 or QQR14627_1

14. L-Metanephrine:oxygen oxidoreductase (deaminating) (flavin-containing), EC 1.4.3.4, 1.4.3.9
   H2O + O2 + L-Metanephrine → H2O2 + Methanamine + 3-Methoxy-4-hydroxyphenylglycolaldehyde  (cytosol)
   Genes: QQR14340_1 or QQR14627_1

15. 3-Hydroxykynurenamine:oxygen oxidoreductase(deaminating)(flavin-containing), EC 1.4.3.4, 1.4.3.9
   O2 + 3-Hydroxykynurenamine → NH3 + H2O2 + Quinoline-4,8-diol  (cytosol)
   Genes: QQR14340_1 or QQR14627_1

16. 5-Hydroxykynurenamine:oxygen oxidoreductase(deaminating)(flavin-containing), EC 1.4.3.4, 1.4.3.9
   O2 + 5-Hydroxykynurenamine → NH3 + H2O2 + Quinoline-4,6-diol  (cytosol)
   Genes: QQR14340_1 or QQR14627_1

17. didemethylcitalopram:oxygen oxidoreductase(deaminating)(flavin-containing), EC 1.4.3.4, 1.4.3.9
   H2O + O2 + Didemethylcitalopram → NH3 + H2O2 + Citalopram aldehyde  (cytosol)
   Genes: QQR14340_1 or QQR14627_1

18. Citalopram:oxygen oxidoreductase(deaminating)(flavin-containing), EC 1.4.3.4, 1.4.3.9
   H2O + O2 + Citalopram → H2O2 + Citalopram aldehyde + (CH3)2NH  (cytosol)
   Genes: QQR14340_1 or QQR14627_1

19. Demethylcitalopram:oxygen oxidoreductase(deaminating)(flavin-containing), EC 1.4.3.4, 1.4.3.9
   H2O + O2 + Demethylcitalopram → H2O2 + Methanamine + Citalopram aldehyde  (cytosol)
   Genes: QQR14340_1 or QQR14627_1

Genes: QQR14340_1, QQR14627_1, QQR15551_1